Pool reactions in Homo sapiens (part 2 of 3)
Subsystem of ecModel_batch (SysBioChalmers/EnzymeConstrained_humanModels), a genome-scale metabolic model of Homo sapiens. It holds 67 reactions and 19 genes.

reaction | equation | compartment | EC | gene rule | PMID
HMR_10037_REV: cholesterol-ester pool formation and breakdown (reversible) | 0.0004 cholesterol-ester-10,13,16,19-docosa + 0.0004 cholesterol-ester-10,13,16-docosa + 0.0004 cholesterol-ester-10-hepta + 0.0004 cholesterol-ester-11,14,17-eico + 0.0004 cholesterol-ester-11,14-eicosa + 0.0004 cholesterol-ester-11-docose + 0.0004 cholesterol-ester-11-eico + 0.0004 cholesterol-ester-12,15,18,21-tetracosa + 0.0004 cholesterol-ester-13,16,19-doco + 0.0004 cholesterol-ester-13,16-docosa + 0.0004 cholesterol-ester-13-docose + 0.0004 cholesterol-ester-13-eicose + 0.0004 cholesterol-ester-13-octade + 0.0004 cholesterol-ester-15-tetra + 0.0278 cholesterol-ester-4,7,10,13,16,19-doco + 0.0038 cholesterol-ester-4,7,10,13,16-docosa + 0.0116 cholesterol-ester-5,8,11,14,17-eico + 0.0004 cholesterol-ester-5,8,11-eico + 0.0004 cholesterol-ester-5-tetra + 0.0004 cholesterol-ester-6,9,12,15,18,21-tetra + 0.0004 cholesterol-ester-6,9,12,15,18-tetraco + 0.0025 cholesterol-ester-6,9,12,15-octa + 0.0004 cholesterol-ester-6,9-octa + 0.0059 cholesterol-ester-7,10,13,16,19-docosa + 0.0014 cholesterol-ester-7,10,13,16-docosa + 0.0004 cholesterol-ester-7-hexa + 0.0004 cholesterol-ester-7-octade + 0.0004 cholesterol-ester-7-tetrade + 0.0115 cholesterol-ester-8,11,14,17-eico + 0.0004 cholesterol-ester-8,11-eico + 0.0004 cholesterol-ester-9,12,15,18,21-tetra + 0.0004 cholesterol-ester-9,12,15,18-tetraco + 0.0004 cholesterol-ester-9-eicose + 0.0004 cholesterol-ester-9-heptade + 0.0004 cholesterol-ester-9-octa + 0.0004 cholesterol-ester-9-tetrade + 0.1083 cholesterol-ester-arach + 0.025 cholesterol-ester-cis-vac + 0.0215 cholesterol-ester-dihomo-gamma + 0.0004 cholesterol-ester-docosa + 0.0004 cholesterol-ester-eico + 0.0029 cholesterol-ester-gamma-lin + 0.0004 cholesterol-ester-heneico + 0.0004 cholesterol-ester-hepta + 0.0004 cholesterol-ester-hexacosa + 0.0004 cholesterol-ester-hexecose + 0.0004 cholesterol-ester-laur + 0.1915 cholesterol-ester-lin + 0.0084 cholesterol-ester-linolen + 0.0133 cholesterol-ester-myrist + 0.0004 cholesterol-ester-nanode + 0.1545 cholesterol-ester-ol + 0.222 cholesterol-ester-palm + 0.0219 cholesterol-ester-palmn + 0.0004 cholesterol-ester-penta + 0.1498 cholesterol-ester-stea + 0.0004 cholesterol-ester-tetraco + 0.0004 cholesterol-ester-trico + 0.0004 cholesterol-ester-tridec => cholesterol-ester pool | lysosome | - | - | -
HMR_5247 | chylomicron remnant => 2-lysolecithin pool + apoB48 + apoE + 2 cholesterol + 3 cholesterol-ester pool + 2 H+ + PC-LD pool + PE-LD pool + PI pool + PS-LD pool + SM pool + 90 TAG-chylomicron pool | lysosome | - | - | -
HMR_5257 | fatty acid-LD-PC pool (liver tissue) => 0.0005 (10Z)-heptadecenoic acid + 0.0005 (11Z,14Z)-eicosadienoic acid + 0.0005 (11Z,14Z,17Z)-eicosatrienoic acid + 0.0005 (13Z)-eicosenoic acid + 0.0005 (13Z)-octadecenoic acid + 0.0005 (13Z,16Z)-docosadienoic acid + 0.0039 (4Z,7Z,10Z,13Z,16Z)-DPA + 0.0005 (6Z,9Z)-octadecadienoic acid + 0.0005 (6Z,9Z,12Z,15Z,18Z)-TPA + 0.0005 (6Z,9Z,12Z,15Z,18Z,21Z)-THA + 0.0005 (7Z)-octadecenoic acid + 0.0005 (7Z)-tetradecenoic acid + 0.0005 (9E)-tetradecenoic acid + 0.0005 (9Z,12Z,15Z,18Z)-TTA + 0.0005 (9Z,12Z,15Z,18Z,21Z)-TPA + 0.0005 10,13,16,19-docosatetraenoic acid + 0.0005 10,13,16-docosatriynoic acid + 0.0005 12,15,18,21-tetracosatetraenoic acid + 0.0005 13,16,19-docosatrienoic acid + 0.0005 7-palmitoleic acid + 0.0005 8,11-eicosadienoic acid + 0.0005 9-eicosenoic acid + 0.0005 9-heptadecylenic acid + 0.0011 adrenic acid + 0.0709 arachidonate + 0.0005 behenic acid + 0.0005 cerotic acid + 0.0005 cis-cetoleic acid + 0.0005 cis-erucic acid + 0.0005 cis-gondoic acid + 0.0271 cis-vaccenic acid + 0.0252 DHA + 0.0228 dihomo-gamma-linolenate + 0.0056 DPA + 0.0005 eicosanoate + 0.0005 elaidate + 0.0109 EPA + 0.0036 gamma-linolenate + 0.0005 henicosanoic acid + 0.0005 lauric acid + 0.0005 lignocerate + 0.2479 linoleate + 0.0047 linolenate + 0.0005 margaric acid + 0.0005 mead acid + 0.0054 myristic acid + 0.0005 nervonic acid + 0.0005 nonadecylic acid + 0.1143 oleate + 0.0178 omega-3-arachidonic acid + 0.2781 palmitate + 0.0105 palmitolate + 0.0005 pentadecylic acid + 0.0005 physeteric acid + 0.1271 stearate + 0.0026 stearidonic acid + 0.0005 tricosanoic acid + 0.0005 tridecylic acid + 0.0005 ximenic acid | endoplasmic reticulum | - | - | -
HMR_10034_REV: Fatty acid pool formation and breakdown (reversible) | 0.0004 (10Z)-heptadecenoic acid + 0.0004 (11Z,14Z)-eicosadienoic acid + 0.0004 (11Z,14Z,17Z)-eicosatrienoic acid + 0.0004 (13Z)-eicosenoic acid + 0.0004 (13Z)-octadecenoic acid + 0.0004 (13Z,16Z)-docosadienoic acid + 0.0038 (4Z,7Z,10Z,13Z,16Z)-DPA + 0.0004 (6Z,9Z)-octadecadienoic acid + 0.0004 (6Z,9Z,12Z,15Z,18Z)-TPA + 0.0004 (6Z,9Z,12Z,15Z,18Z,21Z)-THA + 0.0004 (7Z)-octadecenoic acid + 0.0004 (7Z)-tetradecenoic acid + 0.0004 (9E)-tetradecenoic acid + 0.0004 (9Z,12Z,15Z,18Z)-TTA + 0.0004 (9Z,12Z,15Z,18Z,21Z)-TPA + 0.0004 10,13,16,19-docosatetraenoic acid + 0.0004 10,13,16-docosatriynoic acid + 0.0004 12,15,18,21-tetracosatetraenoic acid + 0.0004 13,16,19-docosatrienoic acid + 0.0004 7-palmitoleic acid + 0.0004 8,11-eicosadienoic acid + 0.0004 9-eicosenoic acid + 0.0004 9-heptadecylenic acid + 0.0014 adrenic acid + 0.1083 arachidonate + 0.0004 behenic acid + 0.0004 cerotic acid + 0.0004 cis-cetoleic acid + 0.0004 cis-erucic acid + 0.0004 cis-gondoic acid + 0.025 cis-vaccenic acid + 0.0278 DHA + 0.0215 dihomo-gamma-linolenate + 0.0059 DPA + 0.0004 eicosanoate + 0.0004 elaidate + 0.0116 EPA + 0.0029 gamma-linolenate + 0.0004 henicosanoic acid + 0.0004 lauric acid + 0.0004 lignocerate + 0.1915 linoleate + 0.0084 linolenate + 0.0004 margaric acid + 0.0004 mead acid + 0.0133 myristic acid + 0.0004 nervonic acid + 0.0004 nonadecylic acid + 0.1545 oleate + 0.0115 omega-3-arachidonic acid + 0.222 palmitate + 0.0219 palmitolate + 0.0004 pentadecylic acid + 0.0004 physeteric acid + 0.1498 stearate + 0.0025 stearidonic acid + 0.0004 tricosanoic acid + 0.0004 tridecylic acid + 0.0004 ximenic acid => fatty acid pool | endoplasmic reticulum | - | - | -
HMR_10034: Fatty acid pool formation and breakdown | fatty acid pool => 0.0004 (10Z)-heptadecenoic acid + 0.0004 (11Z,14Z)-eicosadienoic acid + 0.0004 (11Z,14Z,17Z)-eicosatrienoic acid + 0.0004 (13Z)-eicosenoic acid + 0.0004 (13Z)-octadecenoic acid + 0.0004 (13Z,16Z)-docosadienoic acid + 0.0038 (4Z,7Z,10Z,13Z,16Z)-DPA + 0.0004 (6Z,9Z)-octadecadienoic acid + 0.0004 (6Z,9Z,12Z,15Z,18Z)-TPA + 0.0004 (6Z,9Z,12Z,15Z,18Z,21Z)-THA + 0.0004 (7Z)-octadecenoic acid + 0.0004 (7Z)-tetradecenoic acid + 0.0004 (9E)-tetradecenoic acid + 0.0004 (9Z,12Z,15Z,18Z)-TTA + 0.0004 (9Z,12Z,15Z,18Z,21Z)-TPA + 0.0004 10,13,16,19-docosatetraenoic acid + 0.0004 10,13,16-docosatriynoic acid + 0.0004 12,15,18,21-tetracosatetraenoic acid + 0.0004 13,16,19-docosatrienoic acid + 0.0004 7-palmitoleic acid + 0.0004 8,11-eicosadienoic acid + 0.0004 9-eicosenoic acid + 0.0004 9-heptadecylenic acid + 0.0014 adrenic acid + 0.1083 arachidonate + 0.0004 behenic acid + 0.0004 cerotic acid + 0.0004 cis-cetoleic acid + 0.0004 cis-erucic acid + 0.0004 cis-gondoic acid + 0.025 cis-vaccenic acid + 0.0278 DHA + 0.0215 dihomo-gamma-linolenate + 0.0059 DPA + 0.0004 eicosanoate + 0.0004 elaidate + 0.0116 EPA + 0.0029 gamma-linolenate + 0.0004 henicosanoic acid + 0.0004 lauric acid + 0.0004 lignocerate + 0.1915 linoleate + 0.0084 linolenate + 0.0004 margaric acid + 0.0004 mead acid + 0.0133 myristic acid + 0.0004 nervonic acid + 0.0004 nonadecylic acid + 0.1545 oleate + 0.0115 omega-3-arachidonic acid + 0.222 palmitate + 0.0219 palmitolate + 0.0004 pentadecylic acid + 0.0004 physeteric acid + 0.1498 stearate + 0.0025 stearidonic acid + 0.0004 tricosanoic acid + 0.0004 tridecylic acid + 0.0004 ximenic acid | endoplasmic reticulum | - | - | -
HMR_9022 | TAG-extraction => 0.5 TAG-chylomicron pool + 0.5 TAG-VLDL pool | extracellular | - | - | -
arm_HMR_0010: (arm) | 1-acylglycerol-VLDL pool + H2O => pmet_HMR_0010 | cytosol | - | MGLL or ABHD12 or ABHD6 | -
HMR_0010No1: (No1) | 0.00024582 prot_Q99685 [extracellular] + pmet_HMR_0010 [cytosol] => glycerol [cytosol] + fatty acid-VLDL pool [cytosol] | several | - | MGLL | -
HMR_0010No2: (No2) | 0.00024582 prot_Q8N2K0 [extracellular] + pmet_HMR_0010 [cytosol] => glycerol [cytosol] + fatty acid-VLDL pool [cytosol] | several | - | ABHD12 | -
HMR_0010No3: (No3) | 0.00024582 prot_Q9BV23 [extracellular] + pmet_HMR_0010 [cytosol] => glycerol [cytosol] + fatty acid-VLDL pool [cytosol] | several | - | ABHD6 | -
HMR_0013No1: (No1) | HDL + 5.7636e-07 prot_P06858 => 20 cholesterol + 160 cholesterol-ester pool + HDL remnant | extracellular | - | LPL | -
HMR_0014No1: (No1) | LDL + 5.7636e-07 prot_P06858 => 680 cholesterol + 1515 cholesterol-ester pool + LDL remnant | extracellular | - | LPL | -
HMR_0545 | 0.0001 (10Z)-heptadecenoyl-CoA + 0.0001 (11Z)-docosenoyl-CoA + 0.0001 (11Z)-eicosenoyl-CoA + 0.0001 (11Z,14Z)-eicosadienoyl-CoA + 0.0001 (11Z,14Z,17Z)-eicosatrienoyl-CoA + 0.0001 (13Z)-docosenoyl-CoA + 0.0001 (13Z)-eicosenoyl-CoA + 0.0001 (13Z)-octadecenoyl-CoA + 0.0001 (13Z,16Z)-docosadienoyl-CoA + 0.0001 (15Z)-tetracosenoyl-CoA + 0.0008 (4Z,7Z,10Z,13Z,16Z)-docosapentaenoyl-CoA + 0.0268 (4Z,7Z,10Z,13Z,16Z,19Z)-docosahexaenoyl-CoA + 0.0001 (5Z,8Z,11Z)-eicosatrienoyl-CoA + 0.0068 (5Z,8Z,11Z,14Z,17Z)-eicosapentaenoyl-CoA + 0.0001 (6Z,9Z)-octadecadienoyl-CoA + 0.0024 (6Z,9Z,12Z,15Z)-octadecatetraenoyl-CoA + 0.0001 (6Z,9Z,12Z,15Z,18Z)-tetracosapentaenoyl-CoA + 0.0001 (6Z,9Z,12Z,15Z,18Z,21Z)-tetracosahexaenoyl-CoA + 0.0001 (7Z)-octadecenoyl-CoA + 0.0001 (7Z)-tetradecenoyl-CoA + 0.0008 (7Z,10Z,13Z,16Z)-docosatetraenoyl-CoA + 0.0053 (7Z,10Z,13Z,16Z,19Z)-docosapentaenoyl-CoA + 0.0001 (8Z,11Z)-eicosadienoyl-CoA + 0.0001 (8Z,11Z,14Z,17Z)-eicosatetraenoyl-CoA + 0.0001 (9E)-octadecenoyl-CoA + 0.0001 (9E)-tetradecenoyl-CoA + 0.0001 (9Z,12Z,15Z,18Z)-tetracosatetraenoyl-CoA + 0.0001 (9Z,12Z,15Z,18Z,21Z)-tetracosapentaenoyl-CoA + 0.0001 10,13,16,19-docosatetraenoyl-CoA + 0.0001 10,13,16-docosatrienoyl-CoA + 0.0001 12,15,18,21-tetracosatetraenoyl-CoA + 0.0001 13,16,19-docosatrienoyl-CoA + 0.0001 5-tetradecenoyl-CoA + 0.0288 7-hexadecenoyl-CoA + 0.0001 9-eicosenoyl-CoA + 0.0001 9-heptadecenoyl-CoA + 0.0544 arachidonyl-CoA + 0.0241 cis-vaccenoyl-CoA + 0.0091 dihomo-gamma-linolenoyl-CoA + 0.0001 docosanoyl-CoA + 0.0001 eicosanoyl-CoA + 0.0048 gamma-linolenoyl-CoA + 0.0001 heneicosanoyl-CoA + 0.0001 heptadecanoyl-CoA + 0.0001 hexacosanoyl-CoA + 0.0001 hexacosenoyl-CoA + 0.0001 lauroyl-CoA + 0.0031 linolenoyl-CoA + 0.16 linoleoyl-CoA + 0.0174 myristoyl-CoA + 0.0001 nonadecanoyl-CoA + 0.2632 oleoyl-CoA + 0.0001 palmitoleoyl-CoA + 0.27 palmitoyl-CoA + 0.0001 pentadecanoyl-CoA + 0.118 stearoyl-CoA + 0.0001 tetracosanoyl-CoA + 0.0001 tricosanoyl-CoA + 0.0001 tridecanoyl-CoA => acyl-CoA-CL pool (liver tissue) | cytosol | - | - | -
HMR_0546 | 0.0001 (10Z)-heptadecenoyl-CoA + 0.0001 (11Z)-docosenoyl-CoA + 0.0001 (11Z)-eicosenoyl-CoA + 0.0001 (11Z,14Z)-eicosadienoyl-CoA + 0.0001 (11Z,14Z,17Z)-eicosatrienoyl-CoA + 0.0001 (13Z)-docosenoyl-CoA + 0.0001 (13Z)-eicosenoyl-CoA + 0.0001 (13Z)-octadecenoyl-CoA + 0.0001 (13Z,16Z)-docosadienoyl-CoA + 0.0001 (15Z)-tetracosenoyl-CoA + 0.0016 (4Z,7Z,10Z,13Z,16Z)-docosapentaenoyl-CoA + 0.0081 (4Z,7Z,10Z,13Z,16Z,19Z)-docosahexaenoyl-CoA + 0.0001 (5Z,8Z,11Z)-eicosatrienoyl-CoA + 0.0003 (5Z,8Z,11Z,14Z,17Z)-eicosapentaenoyl-CoA + 0.0001 (6Z,9Z)-octadecadienoyl-CoA + 0.0025 (6Z,9Z,12Z,15Z)-octadecatetraenoyl-CoA + 0.0001 (6Z,9Z,12Z,15Z,18Z)-tetracosapentaenoyl-CoA + 0.0001 (6Z,9Z,12Z,15Z,18Z,21Z)-tetracosahexaenoyl-CoA + 0.0001 (7Z)-octadecenoyl-CoA + 0.0001 (7Z)-tetradecenoyl-CoA + 0.0032 (7Z,10Z,13Z,16Z)-docosatetraenoyl-CoA + 0.0018 (7Z,10Z,13Z,16Z,19Z)-docosapentaenoyl-CoA + 0.0001 (8Z,11Z)-eicosadienoyl-CoA + 0.0001 (8Z,11Z,14Z,17Z)-eicosatetraenoyl-CoA + 0.0001 (9E)-octadecenoyl-CoA + 0.0001 (9E)-tetradecenoyl-CoA + 0.0001 (9Z,12Z,15Z,18Z)-tetracosatetraenoyl-CoA + 0.0001 (9Z,12Z,15Z,18Z,21Z)-tetracosapentaenoyl-CoA + 0.0001 10,13,16,19-docosatetraenoyl-CoA + 0.0001 10,13,16-docosatrienoyl-CoA + 0.0001 12,15,18,21-tetracosatetraenoyl-CoA + 0.0001 13,16,19-docosatrienoyl-CoA + 0.0001 5-tetradecenoyl-CoA + 0.0229 7-hexadecenoyl-CoA + 0.0001 9-eicosenoyl-CoA + 0.0001 9-heptadecenoyl-CoA + 0.0521 arachidonyl-CoA + 0.0217 cis-vaccenoyl-CoA + 0.0023 dihomo-gamma-linolenoyl-CoA + 0.0001 docosanoyl-CoA + 0.0001 eicosanoyl-CoA + 0.003 gamma-linolenoyl-CoA + 0.0001 heneicosanoyl-CoA + 0.0001 heptadecanoyl-CoA + 0.0001 hexacosanoyl-CoA + 0.0001 hexacosenoyl-CoA + 0.0001 lauroyl-CoA + 0.0119 linolenoyl-CoA + 0.281 linoleoyl-CoA + 0.0024 myristoyl-CoA + 0.0001 nonadecanoyl-CoA + 0.4226 oleoyl-CoA + 0.0001 palmitoleoyl-CoA + 0.12 palmitoyl-CoA + 0.0001 pentadecanoyl-CoA + 0.0384 stearoyl-CoA + 0.0001 tetracosanoyl-CoA + 0.0001 tricosanoyl-CoA + 0.0001 tridecanoyl-CoA => acyl-CoA-LD-TG2 pool (liver tissue) | cytosol | - | - | -
HMR_0547 | 0.0001 (10Z)-heptadecenoyl-CoA + 0.0001 (11Z)-docosenoyl-CoA + 0.0001 (11Z)-eicosenoyl-CoA + 0.0001 (11Z,14Z)-eicosadienoyl-CoA + 0.0001 (11Z,14Z,17Z)-eicosatrienoyl-CoA + 0.0001 (13Z)-docosenoyl-CoA + 0.0001 (13Z)-eicosenoyl-CoA + 0.0001 (13Z)-octadecenoyl-CoA + 0.0001 (13Z,16Z)-docosadienoyl-CoA + 0.0001 (15Z)-tetracosenoyl-CoA + 0.0011 (4Z,7Z,10Z,13Z,16Z)-docosapentaenoyl-CoA + 0.0221 (4Z,7Z,10Z,13Z,16Z,19Z)-docosahexaenoyl-CoA + 0.0001 (5Z,8Z,11Z)-eicosatrienoyl-CoA + 0.0035 (5Z,8Z,11Z,14Z,17Z)-eicosapentaenoyl-CoA + 0.0001 (6Z,9Z)-octadecadienoyl-CoA + 0.0026 (6Z,9Z,12Z,15Z)-octadecatetraenoyl-CoA + 0.0001 (6Z,9Z,12Z,15Z,18Z)-tetracosapentaenoyl-CoA + 0.0001 (6Z,9Z,12Z,15Z,18Z,21Z)-tetracosahexaenoyl-CoA + 0.0001 (7Z)-octadecenoyl-CoA + 0.0001 (7Z)-tetradecenoyl-CoA + 0.0022 (7Z,10Z,13Z,16Z)-docosatetraenoyl-CoA + 0.0038 (7Z,10Z,13Z,16Z,19Z)-docosapentaenoyl-CoA + 0.0001 (8Z,11Z)-eicosadienoyl-CoA + 0.0001 (8Z,11Z,14Z,17Z)-eicosatetraenoyl-CoA + 0.0001 (9E)-octadecenoyl-CoA + 0.0001 (9E)-tetradecenoyl-CoA + 0.0001 (9Z,12Z,15Z,18Z)-tetracosatetraenoyl-CoA + 0.0001 (9Z,12Z,15Z,18Z,21Z)-tetracosapentaenoyl-CoA + 0.0001 10,13,16,19-docosatetraenoyl-CoA + 0.0001 10,13,16-docosatrienoyl-CoA + 0.0001 12,15,18,21-tetracosatetraenoyl-CoA + 0.0001 13,16,19-docosatrienoyl-CoA + 0.0001 5-tetradecenoyl-CoA + 0.014 7-hexadecenoyl-CoA + 0.0001 9-eicosenoyl-CoA + 0.0001 9-heptadecenoyl-CoA + 0.0264 arachidonyl-CoA + 0.0194 cis-vaccenoyl-CoA + 0.0141 dihomo-gamma-linolenoyl-CoA + 0.0001 docosanoyl-CoA + 0.0001 eicosanoyl-CoA + 0.0081 gamma-linolenoyl-CoA + 0.0001 heneicosanoyl-CoA + 0.0001 heptadecanoyl-CoA + 0.0001 hexacosanoyl-CoA + 0.0001 hexacosenoyl-CoA + 0.0001 lauroyl-CoA + 0.0023 linolenoyl-CoA + 0.278 linoleoyl-CoA + 0.003 myristoyl-CoA + 0.0001 nonadecanoyl-CoA + 0.4519 oleoyl-CoA + 0.0001 palmitoleoyl-CoA + 0.0849 palmitoyl-CoA + 0.0001 pentadecanoyl-CoA + 0.0584 stearoyl-CoA + 0.0001 tetracosanoyl-CoA + 0.0001 tricosanoyl-CoA + 0.0001 tridecanoyl-CoA => acyl-CoA-LD-TG3 pool (liver tissue) | cytosol | - | - | -
HMR_0548 | 0.0005 (10Z)-heptadecenoyl-CoA + 0.0005 (11Z)-docosenoyl-CoA + 0.0005 (11Z)-eicosenoyl-CoA + 0.0005 (11Z,14Z)-eicosadienoyl-CoA + 0.0005 (11Z,14Z,17Z)-eicosatrienoyl-CoA + 0.0005 (13Z)-docosenoyl-CoA + 0.0005 (13Z)-eicosenoyl-CoA + 0.0005 (13Z)-octadecenoyl-CoA + 0.0005 (13Z,16Z)-docosadienoyl-CoA + 0.0005 (15Z)-tetracosenoyl-CoA + 0.0039 (4Z,7Z,10Z,13Z,16Z)-docosapentaenoyl-CoA + 0.0252 (4Z,7Z,10Z,13Z,16Z,19Z)-docosahexaenoyl-CoA + 0.0005 (5Z,8Z,11Z)-eicosatrienoyl-CoA + 0.0109 (5Z,8Z,11Z,14Z,17Z)-eicosapentaenoyl-CoA + 0.0005 (6Z,9Z)-octadecadienoyl-CoA + 0.0026 (6Z,9Z,12Z,15Z)-octadecatetraenoyl-CoA + 0.0005 (6Z,9Z,12Z,15Z,18Z)-tetracosapentaenoyl-CoA + 0.0005 (6Z,9Z,12Z,15Z,18Z,21Z)-tetracosahexaenoyl-CoA + 0.0005 (7Z)-octadecenoyl-CoA + 0.0005 (7Z)-tetradecenoyl-CoA + 0.0011 (7Z,10Z,13Z,16Z)-docosatetraenoyl-CoA + 0.0056 (7Z,10Z,13Z,16Z,19Z)-docosapentaenoyl-CoA + 0.0005 (8Z,11Z)-eicosadienoyl-CoA + 0.0178 (8Z,11Z,14Z,17Z)-eicosatetraenoyl-CoA + 0.0005 (9E)-octadecenoyl-CoA + 0.0005 (9E)-tetradecenoyl-CoA + 0.0005 (9Z,12Z,15Z,18Z)-tetracosatetraenoyl-CoA + 0.0005 (9Z,12Z,15Z,18Z,21Z)-tetracosapentaenoyl-CoA + 0.0005 10,13,16,19-docosatetraenoyl-CoA + 0.0005 10,13,16-docosatrienoyl-CoA + 0.0005 12,15,18,21-tetracosatetraenoyl-CoA + 0.0005 13,16,19-docosatrienoyl-CoA + 0.0005 5-tetradecenoyl-CoA + 0.0105 7-hexadecenoyl-CoA + 0.0005 9-eicosenoyl-CoA + 0.0005 9-heptadecenoyl-CoA + 0.0709 arachidonyl-CoA + 0.0271 cis-vaccenoyl-CoA + 0.0228 dihomo-gamma-linolenoyl-CoA + 0.0005 docosanoyl-CoA + 0.0005 eicosanoyl-CoA + 0.0036 gamma-linolenoyl-CoA + 0.0005 heneicosanoyl-CoA + 0.0005 heptadecanoyl-CoA + 0.0005 hexacosanoyl-CoA + 0.0005 hexacosenoyl-CoA + 0.0005 lauroyl-CoA + 0.0047 linolenoyl-CoA + 0.2479 linoleoyl-CoA + 0.0054 myristoyl-CoA + 0.0005 nonadecanoyl-CoA + 0.1143 oleoyl-CoA + 0.0005 palmitoleoyl-CoA + 0.2781 palmitoyl-CoA + 0.0005 pentadecanoyl-CoA + 0.1271 stearoyl-CoA + 0.0005 tetracosanoyl-CoA + 0.0005 tricosanoyl-CoA + 0.0005 tridecanoyl-CoA => acyl-CoA-LD-PC pool (liver tissue) | cytosol | - | - | -
HMR_0549 | 0.0005 (10Z)-heptadecenoyl-CoA + 0.0005 (11Z)-docosenoyl-CoA + 0.0005 (11Z)-eicosenoyl-CoA + 0.0005 (11Z,14Z)-eicosadienoyl-CoA + 0.0005 (11Z,14Z,17Z)-eicosatrienoyl-CoA + 0.0005 (13Z)-docosenoyl-CoA + 0.0005 (13Z)-eicosenoyl-CoA + 0.0005 (13Z)-octadecenoyl-CoA + 0.0005 (13Z,16Z)-docosadienoyl-CoA + 0.0005 (15Z)-tetracosenoyl-CoA + 0.0052 (4Z,7Z,10Z,13Z,16Z)-docosapentaenoyl-CoA + 0.0459 (4Z,7Z,10Z,13Z,16Z,19Z)-docosahexaenoyl-CoA + 0.0005 (5Z,8Z,11Z)-eicosatrienoyl-CoA + 0.0221 (5Z,8Z,11Z,14Z,17Z)-eicosapentaenoyl-CoA + 0.0005 (6Z,9Z)-octadecadienoyl-CoA + 0.0025 (6Z,9Z,12Z,15Z)-octadecatetraenoyl-CoA + 0.0005 (6Z,9Z,12Z,15Z,18Z)-tetracosapentaenoyl-CoA + 0.0005 (6Z,9Z,12Z,15Z,18Z,21Z)-tetracosahexaenoyl-CoA + 0.0005 (7Z)-octadecenoyl-CoA + 0.0005 (7Z)-tetradecenoyl-CoA + 0.0007 (7Z,10Z,13Z,16Z)-docosatetraenoyl-CoA + 0.0067 (7Z,10Z,13Z,16Z,19Z)-docosapentaenoyl-CoA + 0.0005 (8Z,11Z)-eicosadienoyl-CoA + 0.0163 (8Z,11Z,14Z,17Z)-eicosatetraenoyl-CoA + 0.0005 (9E)-octadecenoyl-CoA + 0.0005 (9E)-tetradecenoyl-CoA + 0.0005 (9Z,12Z,15Z,18Z)-tetracosatetraenoyl-CoA + 0.0005 (9Z,12Z,15Z,18Z,21Z)-tetracosapentaenoyl-CoA + 0.0005 10,13,16,19-docosatetraenoyl-CoA + 0.0005 10,13,16-docosatrienoyl-CoA + 0.0005 12,15,18,21-tetracosatetraenoyl-CoA + 0.0005 13,16,19-docosatrienoyl-CoA + 0.0005 5-tetradecenoyl-CoA + 0.0327 7-hexadecenoyl-CoA + 0.0005 9-eicosenoyl-CoA + 0.0005 9-heptadecenoyl-CoA + 0.2125 arachidonyl-CoA + 0.0285 cis-vaccenoyl-CoA + 0.0411 dihomo-gamma-linolenoyl-CoA + 0.0005 docosanoyl-CoA + 0.0005 eicosanoyl-CoA + 0.0011 gamma-linolenoyl-CoA + 0.0005 heneicosanoyl-CoA + 0.0005 heptadecanoyl-CoA + 0.0005 hexacosanoyl-CoA + 0.0005 hexacosenoyl-CoA + 0.0005 lauroyl-CoA + 0.0166 linolenoyl-CoA + 0.1312 linoleoyl-CoA + 0.0319 myristoyl-CoA + 0.0005 nonadecanoyl-CoA + 0.0619 oleoyl-CoA + 0.0005 palmitoleoyl-CoA + 0.1243 palmitoyl-CoA + 0.0005 pentadecanoyl-CoA + 0.1983 stearoyl-CoA + 0.0005 tetracosanoyl-CoA + 0.0005 tricosanoyl-CoA + 0.0005 tridecanoyl-CoA => acyl-CoA-LD-PE pool (liver tissue) | cytosol | - | - | -
HMR_0550 | 0.0005 (10Z)-heptadecenoyl-CoA + 0.0005 (11Z)-docosenoyl-CoA + 0.0005 (11Z)-eicosenoyl-CoA + 0.0005 (11Z,14Z)-eicosadienoyl-CoA + 0.0005 (11Z,14Z,17Z)-eicosatrienoyl-CoA + 0.0005 (13Z)-docosenoyl-CoA + 0.0005 (13Z)-eicosenoyl-CoA + 0.0005 (13Z)-octadecenoyl-CoA + 0.0005 (13Z,16Z)-docosadienoyl-CoA + 0.0005 (15Z)-tetracosenoyl-CoA + 0.0055 (4Z,7Z,10Z,13Z,16Z)-docosapentaenoyl-CoA + 0.0931 (4Z,7Z,10Z,13Z,16Z,19Z)-docosahexaenoyl-CoA + 0.0005 (5Z,8Z,11Z)-eicosatrienoyl-CoA + 0.0286 (5Z,8Z,11Z,14Z,17Z)-eicosapentaenoyl-CoA + 0.0005 (6Z,9Z)-octadecadienoyl-CoA + 0.0025 (6Z,9Z,12Z,15Z)-octadecatetraenoyl-CoA + 0.0005 (6Z,9Z,12Z,15Z,18Z)-tetracosapentaenoyl-CoA + 0.0005 (6Z,9Z,12Z,15Z,18Z,21Z)-tetracosahexaenoyl-CoA + 0.0005 (7Z)-octadecenoyl-CoA + 0.0005 (7Z)-tetradecenoyl-CoA + 0.0043 (7Z,10Z,13Z,16Z)-docosatetraenoyl-CoA + 0.0329 (7Z,10Z,13Z,16Z,19Z)-docosapentaenoyl-CoA + 0.0005 (8Z,11Z)-eicosadienoyl-CoA + 0.0174 (8Z,11Z,14Z,17Z)-eicosatetraenoyl-CoA + 0.0005 (9E)-octadecenoyl-CoA + 0.0005 (9E)-tetradecenoyl-CoA + 0.0005 (9Z,12Z,15Z,18Z)-tetracosatetraenoyl-CoA + 0.0005 (9Z,12Z,15Z,18Z,21Z)-tetracosapentaenoyl-CoA + 0.0005 10,13,16,19-docosatetraenoyl-CoA + 0.0005 10,13,16-docosatrienoyl-CoA + 0.0005 12,15,18,21-tetracosatetraenoyl-CoA + 0.0005 13,16,19-docosatrienoyl-CoA + 0.0005 5-tetradecenoyl-CoA + 0.0058 7-hexadecenoyl-CoA + 0.0005 9-eicosenoyl-CoA + 0.0005 9-heptadecenoyl-CoA + 0.2005 arachidonyl-CoA + 0.0131 cis-vaccenoyl-CoA + 0.0089 dihomo-gamma-linolenoyl-CoA + 0.0005 docosanoyl-CoA + 0.0005 eicosanoyl-CoA + 0.0011 gamma-linolenoyl-CoA + 0.0005 heneicosanoyl-CoA + 0.0005 heptadecanoyl-CoA + 0.0005 hexacosanoyl-CoA + 0.0005 hexacosenoyl-CoA + 0.0005 lauroyl-CoA + 0.0035 linolenoyl-CoA + 0.0177 linoleoyl-CoA + 0.0055 myristoyl-CoA + 0.0005 nonadecanoyl-CoA + 0.0323 oleoyl-CoA + 0.0005 palmitoleoyl-CoA + 0.0337 palmitoyl-CoA + 0.0005 pentadecanoyl-CoA + 0.4731 stearoyl-CoA + 0.0005 tetracosanoyl-CoA + 0.0005 tricosanoyl-CoA + 0.0005 tridecanoyl-CoA => acyl-CoA-LD-PS pool (liver tissue) | cytosol | - | - | -
HMR_0551 | 0.0005 (10Z)-heptadecenoyl-CoA + 0.0005 (11Z)-docosenoyl-CoA + 0.0005 (11Z)-eicosenoyl-CoA + 0.0005 (11Z,14Z)-eicosadienoyl-CoA + 0.0005 (11Z,14Z,17Z)-eicosatrienoyl-CoA + 0.0005 (13Z)-docosenoyl-CoA + 0.0005 (13Z)-eicosenoyl-CoA + 0.0005 (13Z)-octadecenoyl-CoA + 0.0005 (13Z,16Z)-docosadienoyl-CoA + 0.0005 (15Z)-tetracosenoyl-CoA + 0.0124 (4Z,7Z,10Z,13Z,16Z)-docosapentaenoyl-CoA + 0.0269 (4Z,7Z,10Z,13Z,16Z,19Z)-docosahexaenoyl-CoA + 0.0005 (5Z,8Z,11Z)-eicosatrienoyl-CoA + 0.0043 (5Z,8Z,11Z,14Z,17Z)-eicosapentaenoyl-CoA + 0.0005 (6Z,9Z)-octadecadienoyl-CoA + 0.0027 (6Z,9Z,12Z,15Z)-octadecatetraenoyl-CoA + 0.0005 (6Z,9Z,12Z,15Z,18Z)-tetracosapentaenoyl-CoA + 0.0005 (6Z,9Z,12Z,15Z,18Z,21Z)-tetracosahexaenoyl-CoA + 0.0005 (7Z)-octadecenoyl-CoA + 0.0005 (7Z)-tetradecenoyl-CoA + 0.0031 (7Z,10Z,13Z,16Z)-docosatetraenoyl-CoA + 0.0101 (7Z,10Z,13Z,16Z,19Z)-docosapentaenoyl-CoA + 0.0005 (8Z,11Z)-eicosadienoyl-CoA + 0.0179 (8Z,11Z,14Z,17Z)-eicosatetraenoyl-CoA + 0.0005 (9E)-octadecenoyl-CoA + 0.0005 (9E)-tetradecenoyl-CoA + 0.0005 (9Z,12Z,15Z,18Z)-tetracosatetraenoyl-CoA + 0.0005 (9Z,12Z,15Z,18Z,21Z)-tetracosapentaenoyl-CoA + 0.0005 10,13,16,19-docosatetraenoyl-CoA + 0.0005 10,13,16-docosatrienoyl-CoA + 0.0005 12,15,18,21-tetracosatetraenoyl-CoA + 0.0005 13,16,19-docosatrienoyl-CoA + 0.0005 5-tetradecenoyl-CoA + 0.0053 7-hexadecenoyl-CoA + 0.0005 9-eicosenoyl-CoA + 0.0005 9-heptadecenoyl-CoA + 0.2118 arachidonyl-CoA + 0.0266 cis-vaccenoyl-CoA + 0.0228 dihomo-gamma-linolenoyl-CoA + 0.0005 docosanoyl-CoA + 0.0005 eicosanoyl-CoA + 0.0012 gamma-linolenoyl-CoA + 0.0005 heneicosanoyl-CoA + 0.0005 heptadecanoyl-CoA + 0.0005 hexacosanoyl-CoA + 0.0005 hexacosenoyl-CoA + 0.0005 lauroyl-CoA + 0.0019 linolenoyl-CoA + 0.0678 linoleoyl-CoA + 0.0056 myristoyl-CoA + 0.0005 nonadecanoyl-CoA + 0.136 oleoyl-CoA + 0.0005 palmitoleoyl-CoA + 0.0678 palmitoyl-CoA + 0.0005 pentadecanoyl-CoA + 0.3553 stearoyl-CoA + 0.0005 tetracosanoyl-CoA + 0.0005 tricosanoyl-CoA + 0.0005 tridecanoyl-CoA => acyl-CoA-LD-PI pool (liver tissue) | cytosol | - | - | -
HMR_0552 | 0.002 (10Z)-heptadecenoyl-CoA + 0.002 (11Z)-docosenoyl-CoA + 0.002 (11Z)-eicosenoyl-CoA + 0.002 (11Z,14Z)-eicosadienoyl-CoA + 0.002 (11Z,14Z,17Z)-eicosatrienoyl-CoA + 0.002 (13Z)-docosenoyl-CoA + 0.002 (13Z)-eicosenoyl-CoA + 0.002 (13Z)-octadecenoyl-CoA + 0.002 (13Z,16Z)-docosadienoyl-CoA + 0.002 (15Z)-tetracosenoyl-CoA + 0.002 (4Z,7Z,10Z,13Z,16Z)-docosapentaenoyl-CoA + 0.003 (4Z,7Z,10Z,13Z,16Z,19Z)-docosahexaenoyl-CoA + 0.002 (5Z,8Z,11Z)-eicosatrienoyl-CoA + 0.0068 (5Z,8Z,11Z,14Z,17Z)-eicosapentaenoyl-CoA + 0.002 (6Z,9Z)-octadecadienoyl-CoA + 0.002 (6Z,9Z,12Z,15Z)-octadecatetraenoyl-CoA + 0.002 (6Z,9Z,12Z,15Z,18Z)-tetracosapentaenoyl-CoA + 0.002 (6Z,9Z,12Z,15Z,18Z,21Z)-tetracosahexaenoyl-CoA + 0.002 (7Z)-octadecenoyl-CoA + 0.002 (7Z)-tetradecenoyl-CoA + 0.002 (7Z,10Z,13Z,16Z)-docosatetraenoyl-CoA + 0.002 (7Z,10Z,13Z,16Z,19Z)-docosapentaenoyl-CoA + 0.002 (8Z,11Z)-eicosadienoyl-CoA + 0.002 (8Z,11Z,14Z,17Z)-eicosatetraenoyl-CoA + 0.002 (9E)-octadecenoyl-CoA + 0.002 (9E)-tetradecenoyl-CoA + 0.002 (9Z,12Z,15Z,18Z)-tetracosatetraenoyl-CoA + 0.002 (9Z,12Z,15Z,18Z,21Z)-tetracosapentaenoyl-CoA + 0.002 10,13,16,19-docosatetraenoyl-CoA + 0.002 10,13,16-docosatrienoyl-CoA + 0.002 12,15,18,21-tetracosatetraenoyl-CoA + 0.002 13,16,19-docosatrienoyl-CoA + 0.002 5-tetradecenoyl-CoA + 0.0358 7-hexadecenoyl-CoA + 0.002 9-eicosenoyl-CoA + 0.002 9-heptadecenoyl-CoA + 0.0136 arachidonyl-CoA + 0.0453 cis-vaccenoyl-CoA + 0.002 dihomo-gamma-linolenoyl-CoA + 0.002 docosanoyl-CoA + 0.002 eicosanoyl-CoA + 0.002 gamma-linolenoyl-CoA + 0.002 heneicosanoyl-CoA + 0.002 heptadecanoyl-CoA + 0.002 hexacosanoyl-CoA + 0.002 hexacosenoyl-CoA + 0.002 lauroyl-CoA + 0.0075 linolenoyl-CoA + 0.025 linoleoyl-CoA + 0.011 myristoyl-CoA + 0.002 nonadecanoyl-CoA + 0.061 oleoyl-CoA + 0.002 palmitoleoyl-CoA + 0.557 palmitoyl-CoA + 0.002 pentadecanoyl-CoA + 0.138 stearoyl-CoA + 0.002 tetracosanoyl-CoA + 0.002 tricosanoyl-CoA + 0.002 tridecanoyl-CoA => acyl-CoA-LD-SM pool (liver tissue) | cytosol | - | - | -
HMR_0553 | 0.0001 (10Z)-heptadecenoyl-CoA + 0.0001 (11Z)-docosenoyl-CoA + 0.0001 (11Z)-eicosenoyl-CoA + 0.0001 (11Z,14Z)-eicosadienoyl-CoA + 0.0001 (11Z,14Z,17Z)-eicosatrienoyl-CoA + 0.0001 (13Z)-docosenoyl-CoA + 0.0001 (13Z)-eicosenoyl-CoA + 0.0001 (13Z)-octadecenoyl-CoA + 0.0001 (13Z,16Z)-docosadienoyl-CoA + 0.0001 (15Z)-tetracosenoyl-CoA + 0.0016 (4Z,7Z,10Z,13Z,16Z)-docosapentaenoyl-CoA + 0.0081 (4Z,7Z,10Z,13Z,16Z,19Z)-docosahexaenoyl-CoA + 0.0001 (5Z,8Z,11Z)-eicosatrienoyl-CoA + 0.0003 (5Z,8Z,11Z,14Z,17Z)-eicosapentaenoyl-CoA + 0.0001 (6Z,9Z)-octadecadienoyl-CoA + 0.0025 (6Z,9Z,12Z,15Z)-octadecatetraenoyl-CoA + 0.0001 (6Z,9Z,12Z,15Z,18Z)-tetracosapentaenoyl-CoA + 0.0001 (6Z,9Z,12Z,15Z,18Z,21Z)-tetracosahexaenoyl-CoA + 0.0001 (7Z)-octadecenoyl-CoA + 0.0001 (7Z)-tetradecenoyl-CoA + 0.0032 (7Z,10Z,13Z,16Z)-docosatetraenoyl-CoA + 0.0018 (7Z,10Z,13Z,16Z,19Z)-docosapentaenoyl-CoA + 0.0001 (8Z,11Z)-eicosadienoyl-CoA + 0.0001 (8Z,11Z,14Z,17Z)-eicosatetraenoyl-CoA + 0.0001 (9E)-octadecenoyl-CoA + 0.0001 (9E)-tetradecenoyl-CoA + 0.0001 (9Z,12Z,15Z,18Z)-tetracosatetraenoyl-CoA + 0.0001 (9Z,12Z,15Z,18Z,21Z)-tetracosapentaenoyl-CoA + 0.0001 10,13,16,19-docosatetraenoyl-CoA + 0.0001 10,13,16-docosatrienoyl-CoA + 0.0001 12,15,18,21-tetracosatetraenoyl-CoA + 0.0001 13,16,19-docosatrienoyl-CoA + 0.0001 5-tetradecenoyl-CoA + 0.0229 7-hexadecenoyl-CoA + 0.0001 9-eicosenoyl-CoA + 0.0001 9-heptadecenoyl-CoA + 0.0521 arachidonyl-CoA + 0.0217 cis-vaccenoyl-CoA + 0.0023 dihomo-gamma-linolenoyl-CoA + 0.0001 docosanoyl-CoA + 0.0001 eicosanoyl-CoA + 0.003 gamma-linolenoyl-CoA + 0.0001 heneicosanoyl-CoA + 0.0001 heptadecanoyl-CoA + 0.0001 hexacosanoyl-CoA + 0.0001 hexacosenoyl-CoA + 0.0001 lauroyl-CoA + 0.0119 linolenoyl-CoA + 0.281 linoleoyl-CoA + 0.0024 myristoyl-CoA + 0.0001 nonadecanoyl-CoA + 0.4226 oleoyl-CoA + 0.0001 palmitoleoyl-CoA + 0.12 palmitoyl-CoA + 0.0001 pentadecanoyl-CoA + 0.0384 stearoyl-CoA + 0.0001 tetracosanoyl-CoA + 0.0001 tricosanoyl-CoA + 0.0001 tridecanoyl-CoA => acyl-CoA-bile-PC pool | cytosol | - | - | -
HMR_0555 | 0.0001 1-acylglycerol-3P-10,13,16,19-doco + 0.0001 1-acylglycerol-3P-10,13,16-docosa + 0.0001 1-acylglycerol-3P-10-heptade + 0.0001 1-acylglycerol-3P-11,14,17-eico + 0.0001 1-acylglycerol-3P-11,14-eicosa + 0.0001 1-acylglycerol-3P-11-docose + 0.0001 1-acylglycerol-3P-11-eico + 0.0001 1-acylglycerol-3P-12,15,18,21-tetra + 0.0001 1-acylglycerol-3P-13,16,19-doco + 0.0001 1-acylglycerol-3P-13,16-docosa + 0.0001 1-acylglycerol-3P-13-docose + 0.0001 1-acylglycerol-3P-13-eicose + 0.0001 1-acylglycerol-3P-13-octade + 0.0001 1-acylglycerol-3P-15-tetra + 0.0005 1-acylglycerol-3P-4,7,10,13,16,19-doco + 0.0001 1-acylglycerol-3P-4,7,10,13,16-docosa + 0.0013 1-acylglycerol-3P-5,8,11,14,17-eico + 0.0001 1-acylglycerol-3P-5,8,11-eico + 0.0001 1-acylglycerol-3P-5-tetrade + 0.0001 1-acylglycerol-3P-6,9,12,15,18,21-tetra + 0.0001 1-acylglycerol-3P-6,9,12,15,18-tetraco + 0.0028 1-acylglycerol-3P-6,9,12,15-octa + 0.0001 1-acylglycerol-3P-6,9-octa + 0.0017 1-acylglycerol-3P-7,10,13,16,19-docosa + 0.0001 1-acylglycerol-3P-7,10,13,16-docosa + 0.0286 1-acylglycerol-3P-7-hexade + 0.0001 1-acylglycerol-3P-7-octade + 0.0001 1-acylglycerol-3P-7-tetrade + 0.0001 1-acylglycerol-3P-8,11,14,17-eico + 0.0001 1-acylglycerol-3P-8,11-eico + 0.0001 1-acylglycerol-3P-9,12,15,18,21-tetra + 0.0001 1-acylglycerol-3P-9,12,15,18-tetraco + 0.0001 1-acylglycerol-3P-9-eicose + 0.0001 1-acylglycerol-3P-9-heptade + 0.0001 1-acylglycerol-3P-9-octade + 0.0001 1-acylglycerol-3P-9-tetrade + 0.0024 1-acylglycerol-3P-arach + 0.0208 1-acylglycerol-3P-cis-vac + 0.0013 1-acylglycerol-3P-dihomo-gamma + 0.0001 1-acylglycerol-3P-docosa + 0.0001 1-acylglycerol-3P-eico + 0.0048 1-acylglycerol-3P-gamma-lin + 0.0001 1-acylglycerol-3P-heneico + 0.0001 1-acylglycerol-3P-heptade + 0.0001 1-acylglycerol-3P-hexacosa + 0.0001 1-acylglycerol-3P-hexecose + 0.0001 1-acylglycerol-3P-laur + 0.0741 1-acylglycerol-3P-lin + 0.0037 1-acylglycerol-3P-linolen + 0.0096 1-acylglycerol-3P-myrist + 0.0001 1-acylglycerol-3P-nanode + 0.122 1-acylglycerol-3P-ol + 0.64 1-acylglycerol-3P-palm + 0.0001 1-acylglycerol-3P-palmn + 0.0001 1-acylglycerol-3P-pentade + 0.082 1-acylglycerol-3P-stea + 0.0001 1-acylglycerol-3P-tetraco + 0.0001 1-acylglycerol-3P-trico + 0.0001 1-acylglycerol-3P-tridec => 1-acylglycerol-3P-LD-TG1 pool (liver tissue) | cytosol | - | - | -